Purine and Pyrimidine Biosynthesis in Clostridium colicanis DSM 13634
Subsystem of EMBL GEMs Clostridium colicanis DSM 13634, a genome-scale metabolic model of Clostridium colicanis DSM 13634. It holds 22 reactions and 23 genes.
The model file names no subsystems; reactions are grouped by the subsystem or pathway that their identifiers have in BiGG, VMH, KEGG or MetaCyc, so a group may be only a fragment of its pathway.

reaction | equation | compartment | EC | gene rule | PMID
Adenylosuccinate synthase | L-Aspartate + GTP + IMP → N6-(1,2-Dicarboxyethyl)-AMP + GDP + 2 H+ + Phosphate | cytosol | 6.3.4.4 | WP_061859133.1 | -
Adenylsuccinate lyase | N6-(1,2-Dicarboxyethyl)-AMP ⇌ AMP + Fumarate | cytosol | 4.3.2.2 | WP_061857431.1 | -
Adenylosuccinate lyase | (S)-2-[5-Amino-1-(5-phospho-D-ribosyl)imidazole-4-carboxamido]succinate ⇌ 5-Amino-1-(5-Phospho-D-ribosyl)imidazole-4-carboxamide + Fumarate | cytosol | 4.3.2.2 | WP_061857431.1 | -
Phosphoribosylaminoimidazolecarboxamide formyltransferase | 10-Formyltetrahydrofolate + 5-Amino-1-(5-Phospho-D-ribosyl)imidazole-4-carboxamide ⇌ 5-Formamido-1-(5-phospho-D-ribosyl)imidazole-4-carboxamide + 5,6,7,8-Tetrahydrofolate | cytosol | 2.1.2.3 | WP_061858695.1 | -
IMP cyclohydrolase | H2O + IMP ⇌ 5-Formamido-1-(5-phospho-D-ribosyl)imidazole-4-carboxamide | cytosol | 3.5.4.10 | WP_061858695.1 | -
Phosphoribosylglycinamide formyltransferase | 10-Formyltetrahydrofolate + N1-(5-Phospho-D-ribosyl)glycinamide ⇌ N2-Formyl-N1-(5-phospho-D-ribosyl)glycinamide + H+ + 5,6,7,8-Tetrahydrofolate | cytosol | 2.1.2.2 | WP_061858694.1 | -
Phosphoribosylformylglycinamidine synthase | ATP + N2-Formyl-N1-(5-phospho-D-ribosyl)glycinamide + L-Glutamine + H2O → ADP + 2-(Formamido)-N1-(5-phospho-D-ribosyl)acetamidine + L-Glutamate + H+ + Phosphate | cytosol | 6.3.5.3 | WP_061858697.1 | -
Phosphoribosylaminoimidazole synthase | ATP + 2-(Formamido)-N1-(5-phospho-D-ribosyl)acetamidine → ADP + 5-amino-1-(5-phospho-D-ribosyl)imidazole + 2 H+ + Phosphate | cytosol | 6.3.3.1 | WP_061858693.1 | -
Phosphoribosylaminoimidazole carboxylase | 5-amino-1-(5-phospho-D-ribosyl)imidazole + ATP + Bicarbonate → 5-phosphoribosyl-5-carboxyaminoimidazole + ADP + H+ + Phosphate | cytosol | 6.3.4.18 | WP_061857241.1 | -
Phosphoribosylaminoimidazole carboxylase (mutase rxn) | 5-amino-1-(5-phospho-D-ribosyl)imidazole-4-carboxylate ⇌ 5-phosphoribosyl-5-carboxyaminoimidazole | cytosol | 5.4.99.18 | WP_061857241.1 | -
Aspartate carbamoyltransferase | L-Aspartate + Carbamoyl phosphate → N-Carbamoyl-L-aspartate + H+ + Phosphate | cytosol | 2.1.3.2 | WP_061857883.1 and WP_061858052.1 | -
Dihydroorotase | (S)-Dihydroorotate + H2O ⇌ N-Carbamoyl-L-aspartate + H+ | cytosol | 3.5.2.3 | WP_061857882.1 | -
CTP synthase (glutamine) | ATP + L-Glutamine + H2O + UTP → ADP + CTP + L-Glutamate + 2 H+ + Phosphate | cytosol | 6.3.4.2 | WP_061858019.1 | -
Dihydroorotic acid (menaquinone-8) | (S)-Dihydroorotate + Menaquinone 8 → Menaquinol 8 + Orotate | cytosol | - | WP_061857879.1 and WP_061857880.1 | -
Orotate phosphoribosyltransferase | Orotidine 5'-phosphate + Diphosphate ⇌ Orotate + 5-Phospho-alpha-D-ribose 1-diphosphate | cytosol | 2.4.2.10 | WP_061857878.1 | -
Glutamine phosphoribosyldiphosphate amidotransferase | L-Glutamine + H2O + 5-Phospho-alpha-D-ribose 1-diphosphate → L-Glutamate + Diphosphate + 5-Phospho-beta-D-ribosylamine | cytosol | 2.4.2.14 | WP_061858692.1 | -
Phosphoribosylglycinamide synthase | ATP + Glycine + 5-Phospho-beta-D-ribosylamine ⇌ ADP + N1-(5-Phospho-D-ribosyl)glycinamide + H+ + Phosphate | cytosol | 6.3.4.13 | WP_061858696.1 | -
IMP dehydrogenase | H2O + IMP + NAD+ → H+ + NADH + Xanthosine 5'-phosphate | cytosol | 1.1.1.205 | WP_061857255.1 or WP_061857934.1 or WP_061858100.1 | -
GMP synthase | ATP + L-Glutamine + H2O + Xanthosine 5'-phosphate → AMP + L-Glutamate + GMP + 2 H+ + Diphosphate | cytosol | 6.3.5.2 | WP_061857933.1 | -
Guanylate kinase  GMPdATP | DATP + GMP ⇌ DADP + GDP | cytosol | 2.7.4.8 | WP_061857508.1 | -
Orotidine-5'-phosphate decarboxylase | H+ + Orotidine 5'-phosphate → CO2 + UMP | cytosol | 4.1.1.23 | WP_061857881.1 | -
Phosphoribosylaminoimidazolesuccinocarboxamide synthase | 5-amino-1-(5-phospho-D-ribosyl)imidazole-4-carboxylate + L-Aspartate + ATP → (S)-2-[5-Amino-1-(5-phospho-D-ribosyl)imidazole-4-carboxamido]succinate + ADP + H+ + Phosphate | cytosol | 6.3.2.6 | WP_061858691.1 | -

Genes: WP_061857431.1, WP_061859133.1, WP_061858695.1, WP_061857241.1, WP_061857883.1, WP_061858052.1, WP_061858019.1, WP_061857879.1, WP_061857880.1, WP_061857882.1, WP_061858694.1, WP_061857508.1, WP_061858692.1, WP_061857933.1, WP_061857255.1, WP_061857934.1, WP_061858100.1, WP_061857881.1, WP_061857878.1, WP_061858696.1, WP_061858693.1, WP_061858691.1, WP_061858697.1